Methionine Metabolism in Bacillus subtilis subsp. subtilis str. 168
Subsystem of FuL1_transposed_filled_constrained (YahyaFarooqi/AntiGEM), a genome-scale metabolic model of Bacillus subtilis subsp. subtilis str. 168. It holds 7 reactions and 6 genes.
The model file names no subsystems; reactions are grouped by the subsystem or pathway that their identifiers have in BiGG, VMH, KEGG or MetaCyc, so a group may be only a fragment of its pathway.

reaction | equation | compartment | EC | gene rule | PMID
CYTOM: Cytosine 5 methyltransferase | 5-Methylcytosine + S-Adenosyl-L-homocysteine + H+ → S-Adenosyl-L-methionine + Cytosine | cytosol | 2.1.1.37 | mtbP [BSU20250] | -
HSST: Homoserine O-succinyltransferase | L-Homoserine + Succinyl-CoA → CoA + O-Succinyl-L-homoserine | cytosol | 2.3.1.46 | metAA [BSU21910] | -
SHSL2: O succinylhomoserine lyase  H2S | Hydrogen sulfide + O-Succinyl-L-homoserine → L-Homocysteine + Succinate | cytosol | 2.5.1.48, 2.5.1.- | metI [BSU11870] | -
CYSTS: Cystathionine beta synthase | L-Homocysteine + L-Serine → L-Cystathionine + H2O | cytosol | 4.2.1.22 | mccA [BSU27260] | -
CYSTGL: Cystathionine g lyase | L-Cystathionine + H2O → 2-Oxobutanoate + L-Cysteine + Ammonium | cytosol | 4.4.1.1 | mccB [BSU27250] | -
METS: Methionine synthase | 5-Methyltetrahydrofolate + L-Homocysteine → H+ + L-Methionine + 5,6,7,8-Tetrahydrofolate | cytosol | 2.1.1.13 | metE [BSU13180] | -
SHSL4r: O succinylhomoserine lyase  elimination   reversible | H2O + O-Succinyl-L-homoserine → 2-Oxobutanoate + H+ + Ammonium + Succinate | cytosol | 4.2.99.9, 2.5.1.48 | metI [BSU11870] | -